Path2Models BMID000000141398: Biosynthesis of unsaturated fatty acids
Organism: Prevotella denticola (strain F0289)
5 reactions and 10 genes.
The model assigns no subsystems; reactions are grouped by the KEGG pathway of their KEGG reaction, so a group may be only a fragment of its pathway. Arrows are two-way because the pipeline did not curate directions.

reaction | equation | compartment | EC | gene rule | PMID
R07765 | H(+) + NADH(2-) + (2E)-Octadecenoyl-[acp] <-> Octadecanoyl-[acyl-carrier protein] + NAD(+) | intracellular | 1.3.1.93 | HMPREF9137_0362 | -
R07762 | CO(2) + 3-Oxostearoyl-[acp] + holo-[acyl-carrier protein] <-> carboxyacetyl-[acyl-carrier protein] + palmitoyl-[acyl-carrier protein] | intracellular | 2.3.1.179, 2.3.1.199, 2.3.1.41 | HMPREF9137_0496 or HMPREF9137_2056 | -
R07763 | H(+) + 3-Oxostearoyl-[acp] + NADPH <-> 3-Hydroxyoctadecanoyl-[acp] + NADP(+) | intracellular | 1.1.1.100 | HMPREF9137_0173 or HMPREF9137_2055 | -
R07759 | H(+) + 3-oxooctadecanoyl-CoA(4-) + NADPH <-> 3-hydroxyoctadecanoyl-CoA(4-) + NADP(+) | intracellular | 1.1.1.-, 1.1.1.211, 1.1.1.330 | HMPREF9137_0173 or HMPREF9137_2055 | -
Palmitoyl-CoA hydrolase | H2O + palmitoyl-CoA <-> H(+) + palmitate + CoA | intracellular | 3.1.2.2, 3.1.2.22 | HMPREF9137_0351 or HMPREF9137_1306 or HMPREF9137_1307 or MetaCyc_GHQS_653_MONOMER or MetaCyc_GHQS_2061_MONOMER | -

Genes: HMPREF9137_0362, HMPREF9137_0496, HMPREF9137_2056, HMPREF9137_0173, HMPREF9137_2055, HMPREF9137_0351, HMPREF9137_1306, HMPREF9137_1307, MetaCyc_GHQS_653_MONOMER, MetaCyc_GHQS_2061_MONOMER